One subsystem of blankName (JBiaggi/GECKO), a genome-scale metabolic model of Yarrowia lipolytica CLIB122: 10 reactions and 16 genes.

- alpha-D-glucosamine 1-phosphate <-> alpha-D-glucosamine 6-phosphate in the cytoplasm. phosphoglucosamine mutase, encoded by YALI0E29579g.
- H2O + alpha-D-glucosamine 6-phosphate -> ammonium + D-fructose 6-phosphate in the cytoplasm. glucosamine-6-phosphate deaminase, no gene assigned.
- L-glutamine + D-fructose 6-phosphate -> L-glutamate + alpha-D-glucosamine 6-phosphate in the cytoplasm. glutamine-fructose-6-phosphate transaminase, encoded by YALI0B21428g.
- acetyl-CoA + alpha-D-glucosamine 6-phosphate <-> H+_p+1 + coenzyme A + N-acetyl-D-glucosamine 6-phosphate in the cytoplasm. N-acetylglucosamine-6-phosphate synthase, encoded by YALI0D20152g.
- H+_p+1 + UTP + N-acetyl-alpha-D-glucosamine 1-phosphate <-> diphosphate + UDP-N-acetyl-alpha-D-glucosamine in the cytoplasm. UDP-N-acetylglucosamine diphosphorylase, encoded by YALI0E03146g.
- UDP-N-acetyl-alpha-D-glucosamine -> H+_p+1 + UDP + chitin_H2O(C8H13NO5)n in the cytoplasm. chitin synthase, encoded by YALI0B16324g or YALI0D25938g or YALI0D03179g or YALI0C24354g or YALI0E10417g or YALI0E22198g or YALI0F28655g.
- H2O [cytoplasm] + chitin_H2O(C8H13NO5)n [cytoplasm] -> H+_p+1 [cytoplasm] + acetate [cytoplasm] + chitosan_H2O(C6H12NO4)n [cell envelope]. chitin deacetylase, encoded by YALI0F30833g.
- N-acetyl-D-glucosamine 6-phosphate <-> N-acetyl-alpha-D-glucosamine 1-phosphate in the cytoplasm. phosphoacetylglucosamine mutase, encoded by YALI0E29579g.
- H2O + N-acetyl-D-glucosamine 6-phosphate -> acetate + alpha-D-glucosamine 6-phosphate in the cytoplasm. N-Acetyl-D-glucosamine-6-phosphate amidohydrolase, encoded by YALI0B22308g or YALI0E15488g or YALI0E20207g.
- ATP + D-glucosamine -> H+_p+1 + ADP + alpha-D-glucosamine 6-phosphate in the cytoplasm. ATP:D-glucosamine 6-phosphotransferase, encoded by YALI0B22924g.

Subsystem: Amino sugar and nucleotide sugar metabolism